Benzoxazinoid biosynthesis in Verminephrobacter eiseniae (strain EF01-2)
Subsystem of Path2Models BMID000000141883, a genome-scale metabolic model of Verminephrobacter eiseniae (strain EF01-2). It holds 1 reaction and 4 genes.
The model assigns no subsystems; reactions are grouped by the KEGG pathway of their KEGG reaction, so a group may be only a fragment of its pathway. Arrows are two-way because the pipeline did not curate directions.

- indole + D-glyceraldehyde 3-phosphate ⇌ (1S,2R)-1-C-(indol-3-yl)glycerol 3-phosphate(2-) in the intracellular. (1S,2R)-1-C-(indol-3-yl)glycerol 3-phosphate D-glyceraldehyde-3-phosphate-lyase (EC 4.1.2.8, 4.2.1.20), encoded by trpA or MetaCyc_GHY5_1297_MONOMER or MetaCyc_GHY5_4921_MONOMER or MetaCyc_GHY5_4922_MONOMER. KEGG R02340.

Genes: trpA, MetaCyc_GHY5_1297_MONOMER, MetaCyc_GHY5_4921_MONOMER, MetaCyc_GHY5_4922_MONOMER